AGORA2 Ruminococcus bicirculans ERR2230101: Pyrimidine catabolism
Organism: Ruminococcus bicirculans ERR2230101
4 reactions and 4 genes.

1. DCMP Deaminase, EC 3.5.4.12
   dCMP + H2O + H+ <-> dUMP + Ammonium  (cytosol)
   Genes: ERR2230101.contigs.RAST.CDS.844
   Rhea 22927; KEGG R01663; MetaNetX MNXR97185

2. DUTP Diphosphatase, EC 3.6.1.-, 3.6.1.23, 3.6.1.9
   dUTP + H2O -> dUMP + H+ + Diphosphate  (cytosol)
   Genes: ERR2230101.contigs.RAST.CDS.1022
   Rhea 10251; KEGG R02100; MetaNetX MNXR97822

3. Pyrimidine-Nucleoside Phosphorylase (Uracil), EC 2.4.2.2, 2.4.2.3
   phosphate + Uridine <-> alpha-D-Ribose 1-phosphate + uracil  (cytosol)
   Genes: ERR2230101.contigs.RAST.CDS.1362
   Rhea 24391; KEGG R01876; MetaNetX MNXR103377

4. P1,P4-Bis(5-nucleosyl)-tetraphosphate nucleotidohydrolase, EC 3.6.1.17
   H2O + P1,P4-Bis(5-uridyl) tetraphosphate; UppppU <-> 2 H+ + UMP + UTP  (cytosol)
   Genes: ERR2230101.contigs.RAST.CDS.1951
   MetaNetX MNXR73713

Genes: ERR2230101.contigs.RAST.CDS.844, ERR2230101.contigs.RAST.CDS.1022, ERR2230101.contigs.RAST.CDS.1362, ERR2230101.contigs.RAST.CDS.1951